1150298.2426 (emmamglass/ProbioticsAndWomensHealth): Purine metabolism
Organism: Fusicatenibacter saccharivorans
3 reactions.
The model file names no subsystems; reactions are grouped by the subsystem or pathway that their identifiers have in BiGG, VMH, KEGG or MetaCyc, so a group may be only a fragment of its pathway.

reaction | equation | compartment | EC | gene rule | PMID
rxn05232_c: 2'-Deoxyadenosine 5'-Triphosphate:Oxydized-Thioredoxin 2'-Oxidoreductase | trdrd + ATP ⇌ dATP + trdox + H2O | cytosol | 1.17.4.2 | - | -
rxn00097_c: ATP:AMP phosphotransferase | ATP + AMP + H+ ⇌ 2 ADP | cytosol | 2.7.4.3 | - | -
rxn01352_c: dGTP triphosphohydrolase | H2O + dGTP ⇌ Deoxyguanosine + H+ + Triphosphate | cytosol | 3.1.5.1 | - | -